AGORA2 Roseburia inulinivorans DSM 16841: Pyrimidine synthesis
Organism: Roseburia inulinivorans DSM 16841
11 reactions and 19 genes.

- 2 ATP + L-glutamine + H2O + Bicarbonate → 2 ADP + Carbamoyl phosphate + L-glutamate + 2 H+ + phosphate in the cytosol. Carbamoyl-Phosphate Synthase (Glutamine-Hydrolysing) (EC 6.3.5.5), encoded by 622312.4.1447_4.peg or 622312.4.1448_1.peg.
- L-aspartate + Carbamoyl phosphate → N-Carbamoyl-L-aspartate + H+ + phosphate in the cytosol. aspartate carbamoyltransferase (EC 2.1.3.2), encoded by 622312.4.3140_5.peg.
- (S)-dihydroorotate + H2O ⇌ N-Carbamoyl-L-aspartate + H+ in the cytosol. Dihydroorotase (EC 3.5.2.3), encoded by 622312.4.2020_6.peg or 622312.4.3917_6.peg.
- ATP + L-glutamine + H2O + UTP → ADP + CTP + L-glutamate + 2 H+ + phosphate in the cytosol. CTP Synthase (Glutamine) (EC 6.3.4.2), encoded by 622312.4.3081_19.peg.
- (S)-dihydroorotate + O2 → Hydrogen peroxide + Orotate in the cytosol. (S)-Dihydroorotateoxygen oxidoreductase (EC 1.3.3.1), encoded by 622312.4.peg.2021 and 622312.4.peg.2022.
- Orotate + 5-Phospho-alpha-D-ribose 1-diphosphate → Orotidine 5-phosphate + Diphosphate in the cytosol. Orotidine-5-phosphate pyrophosphate phosphoribosyltransferase (EC 2.4.2.10), encoded by 622312.4.2023_13.peg.
- H+ + Orotidine 5-phosphate → CO2 + UMP in the cytosol. Orotidine-5-Phosphate Decarboxylase (EC 4.1.1.23), encoded by 622312.4.1818_14.peg.
- ATP + Uridine → ADP + H+ + UMP in the cytosol. Uridine Kinase (ATP:Uridine) (EC 2.7.1.213, 2.7.1.48), encoded by 622312.4.peg.2699 or 622312.4.peg.3146.
- GTP + Uridine → GDP + H+ + UMP in the cytosol. uridine kinase (GTP:Uridine) (EC 2.7.1.48), encoded by 622312.4.peg.2699 or 622312.4.peg.3146.
- ITP(3-) + Uridine → H+ + IDP(3-) + UMP in the cytosol. uridine kinase (ITP:Uridine) (EC 2.7.1.48), encoded by 622312.4.peg.2699 or 622312.4.peg.3146.
- alpha-D-Ribose 5-phosphate + uracil ⇌ H2O + Pseudouridine 5-phosphate in the cytosol. yUMP synthetase (EC 4.2.1.70), encoded by (622312.4.peg.2164 and 622312.4.peg.403) or (622312.4.peg.3007 and 622312.4.peg.403) or (622312.4.peg.3284 and 622312.4.peg.3286 and 622312.4.peg.3332) or (622312.4.peg.3284 and 622312.4.peg.3286 and 622312.4.peg.850).

Genes: 622312.4.3140_5.peg, 622312.4.1447_4.peg, 622312.4.1448_1.peg, 622312.4.3081_19.peg, 622312.4.peg.2021, 622312.4.peg.2022, 622312.4.2020_6.peg, 622312.4.3917_6.peg, 622312.4.1818_14.peg, 622312.4.2023_13.peg, 622312.4.peg.2699, 622312.4.peg.3146, 622312.4.peg.2164, 622312.4.peg.403, 622312.4.peg.3007, 622312.4.peg.3284, 622312.4.peg.3286, 622312.4.peg.3332, 622312.4.peg.850